Cardiolipin Biosynthesis CL(i-12:0/a-17:0/a-25:0/i-19:0)[rac] (SMP0419935)

Organism: Mus musculus
Category: Metabolite Pathway / Metabolic

Description:
Cardiolipin (CL) is an important component of the inner mitochondrial membrane where it constitutes about 20% of the total lipid composition. It is essential for the optimal function of numerous enzymes that are involved in mitochondrial energy metabolism (Wikipedia). Cardiolipin biosynthesis occurs mainly in the mitochondria, but there also exists an alternative synthesis route for CDP-diacylglycerol that takes place in the endoplasmic reticulum. This second route may supplement this pathway. All membrane-localized enzymes are coloured dark green in the image. First, dihydroxyacetone phosphate (or glycerone phosphate) from glycolysis is used by the cytosolic enzyme glycerol-3-phosphate dehydrogenase [NAD(+)] to synthesize sn-glycerol 3-phosphate. Second, the mitochondrial outer membrane enzyme glycerol-3-phosphate acyltransferase esterifies an acyl-group to the sn-1 position of sn-glycerol 3-phosphate to form 1-acyl-sn-glycerol 3-phosphate (lysophosphatidic acid or LPA). Third, the enzyme 1-acyl-sn-glycerol-3-phosphate acyltransferase converts LPA into phosphatidic acid (PA or 1,2-diacyl-sn-glycerol 3-phosphate) by esterifying an acyl-group to the sn-2 position of the glycerol backbone. PA is then transferred to the inner mitochondrial membrane to continue cardiolipin synthesis. Fourth, magnesium-dependent phosphatidate cytidylyltransferase catalyzes the conversion of PA into CDP-diacylglycerol. Fifth, CDP-diacylglycerol--glycerol-3-phosphate 3-phosphatidyltransferase synthesizes phosphatidylglycerophosphate (PGP). Sixth, phosphatidylglycerophosphatase and protein-tyrosine phosphatase dephosphorylates PGP to form phosphatidylglycerol (PG). Last, cardiolipin synthase catalyzes the synthesis of cardiolipin by transferring a phosphatidyl group from a second CDP-diacylglycerol to PG. It requires a divalent metal cation cofactor.

References:
PMID 3027100, PMID 3755721, PMID 3015943, PMID 1721057, PMID 16682971, PMID 16141072